De Novo Triacylglycerol Biosynthesis TG(10:0/13:0/i-22:0) (SMP0104893, PW105934)

Organism: Rattus norvegicus
Category: Metabolic

Description
A triglyceride (TG, triacylglycerol, TAG, or triacylglyceride) is an ester derived from glycerol and three fatty acids. Triglycerides are the main constituents of body fat in humans and other animals, as well as vegetable fat. They are also present in the blood to enable the bidirectional transference of adipose fat and blood glucose from the liver, and are a major component of human skin oils (Wikipedia). De novo biosynthesis of triglycerides is also known as the phosphatidic acid pathway, and it is mainly associated with the liver and adipose tissue. All membrane-localized enzymes are coloured dark green in the image. First, dihydroxyacetone phosphate (or glycerone phosphate) from glycolysis is used by the cytosolic enzyme glycerol-3-phosphate dehydrogenase [NAD(+)] to synthesize sn-glycerol 3-phosphate. Second, the mitochondrial outer membrane enzyme glycerol-3-phosphate acyltransferase esterifies an acyl-group to the sn-1 position of sn-glycerol 3-phosphate to form 1-acyl-sn-glycerol 3-phosphate (lysophosphatidic acid or LPA). The next three steps are localized to the endoplasmic reticulum membrane. The enzyme 1-acyl-sn-glycerol-3-phosphate acyltransferase converts LPA into phosphatidic acid (1,2-diacyl-sn-glycerol 3-phosphate) by esterifying an acyl-group to the sn-2 position of the glycerol backbone. Next, magnesium-dependent phosphatidate phosphatase catalyzes the conversion of phosphatidic acid into diacylglycerol. Last, the enzyme diacylglycerol O-acyltransferase synthesizes triacylglycerol from diacylglycerol and a fatty acyl-CoA.

Reactions
1. NADH + Dihydroxyacetone phosphate + Hydrogen Ion => NAD + Glycerol 3-phosphate; catalysed by Glycerol-3-phosphate dehydrogenase [NAD(+)], cytoplasmic (Gpd1l)
2. Decanoyl-CoA + Glycerol 3-phosphate => Coenzyme A + LPA(10:0/0:0); catalysed by Glycerol-3-phosphate acyltransferase 2, mitochondrial (Gpat2)
3. Transport: LPA(10:0/0:0) [Mitochondrial Outer Membrane] => LPA(10:0/0:0) [Endoplasmic Reticulum Membrane]
4. Tridecanoyl-CoA + LPA(10:0/0:0) => Coenzyme A + PA(10:0/13:0); catalysed by 1-acylglycerol-3-phosphate O-acyltransferase 1
5. Water + PA(10:0/13:0) => DG(10:0/13:0/0:0) + Phosphate; catalysed by Lipin 2
6. DG(10:0/13:0/0:0) + Isodocosanoyl-CoA => Coenzyme A + TG(10:0/13:0/i-22:0); catalysed by Diacylglycerol O-acyltransferase (Dgat1)

Linked pathways
Glycolysis via Dihydroxyacetone phosphate

Proteins
Glycerol-3-phosphate dehydrogenase [NAD(+)] (Gpd1l, D3ZAP9); Glycerol-3-phosphate acyltransferase 2, mitochondrial (Gpat2, D3ZI76); 1-acylglycerol-3-phosphate O-acyltransferase 1; Lipin 2; Diacylglycerol O-acyltransferase 1 (Dgat1, Q9ERM3)

Metabolites
Coenzyme A; DG(10:0/13:0/0:0); Decanoyl-CoA; Dihydroxyacetone phosphate; Glycerol 3-phosphate; Hydrogen Ion; Isodocosanoyl-CoA; LPA(10:0/0:0); NAD; NADH; PA(10:0/13:0); Phosphate; TG(10:0/13:0/i-22:0); Tridecanoyl-CoA; Water